One subsystem of AGORA 1.03 Bacteroides sp. D22, a genome-scale metabolic model of Bacteroides sp. D22: 14 reactions and 16 genes.

reaction | equation | compartment | EC | gene rule | PMID
alcohol dehydrogenase (glycerol) | D-Glyceraldehyde + H+ + NADH ⇌ Glycerol + NAD+ | cytosol | 1.1.1.21, 1.1.1.72 | 585544.3.peg.2015 or 585544.3.peg.2110 | -
alcohol dehydrogenase (butanol) | butanol + NAD+ ⇌ Butanal + H+ + NADH | cytosol | 1.1.1, 1.1.1.- | 585544.3.peg.3973 | -
D-Lactate dehydrogenase irreversible | 2 Ferricytochrome c + (R)-lactate → 2 Ferrocytochrome C + 2 H+ + pyruvate | cytosol | - | 585544.3.peg.4874 | -
D-Lactate Dehydrogenase | (R)-lactate + NAD+ ⇌ H+ + NADH + pyruvate | cytosol | 1.1.1.28 | 585544.3.peg.4874 | -
pyruvate formate lyase | CoA + pyruvate → Acetyl-CoA + Formate | cytosol | 2.3.1.54 | 585544.3.peg.1817 or (585544.3.peg.2510 and 585544.3.peg.2511) | -
Acetyl-CoA:carbon-dioxide ligase (ADP-forming) | Acetyl-CoA + Carboxybiotin-carboxyl-carrier protein → Holocarboxylase (biotin covalent bound to Lys residue of apoC) + Malonyl-CoA | cytosol | - | 585544.3.peg.15 or 585544.3.peg.2307 | -
Pyruvate-flavodoxin oxidoreductase (EC 1.2.7.-) | Acetyl-CoA + CO2 + Reduced ferredoxin ⇌ CoA + Oxidized ferredoxin + H+ + pyruvate | cytosol | - | 585544.3.peg.1233 | -
pyruvate oxidase | H2O + pyruvate + Ubiquinone-8 → acetate + CO2 + Ubiquinol-8 | cytosol | - | 585544.3.peg.1189 | -
acetate kinase | acetate + ATP ⇌ Acetyl phosphate + ADP | cytosol | 2.7.2.1, 2.7.2.15 | 585544.3.peg.2173 | -
phosphotransacetylase | Acetyl-CoA + phosphate ⇌ Acetyl phosphate + CoA | cytosol | 2.3.1.8 | 585544.3.peg.2172 | -
D-lactate dehydrogenase | (R)-lactate + Ubiquinone-8 → pyruvate + Ubiquinol-8 | cytosol | - | 585544.3.peg.4874 | -
Malic Enzyme (NADP) | (S)-malate(2-) + NADP+ → CO2 + NADPH + pyruvate | cytosol | 1.1.1.40 | 585544.3.peg.152 | -
Methylglyoxal Synthase | Dihydroxyacetone phosphate → methylglyoxal + phosphate | cytosol | 4.2.3.3 | 585544.3.peg.108 | -
Lactoylglutathione Lyase | Reduced glutathione + methylglyoxal → (R)-S-lactoylglutathionate(1-) | cytosol | 4.4.1.5 | 585544.3.peg.4869 | -

Subsystem: Pyruvate metabolism